A KEGG organism pathway
Organism: Klebsiella ornithinolytica B6 (Prokaryotes > Bacteria > Enterobacteria > Klebsiella)
The steps and any description are KEGG's general ones. This genome's genes are matched to them by orthology.

Genes:
* RORB6_22900: ssDNA exonuclease RecJ [K07462; EC 3.1.-.-]
* RORB6_10300: hypothetical protein [K03111]
* RORB6_17235: ssDNA-binding protein [K03111]
* recF (RORB6_18745): recombination protein F [K03629]
* recO (RORB6_00110): DNA repair protein RecO [K03584]
* recR (RORB6_12955): recombination protein RecR [K06187]
* recA (RORB6_24080): recombinase A [K03553]
* RORB6_18475: DNA polymerase I [K02335; EC 2.7.7.7]
* ruvA (RORB6_02865): Holliday junction DNA helicase RuvA [K03550]
* ruvB (RORB6_02870): Holliday junction DNA helicase RuvB [K03551; EC 5.6.2.4]
* ruvC (RORB6_02860): Holliday junction resolvase [K01159; EC 3.1.21.10]
* RORB6_19290: ATP-dependent DNA helicase RecG [K03655; EC 5.6.2.4]
* recB (RORB6_23420): exonuclease V subunit beta [K03582; EC 3.1.11.5]
* recC (RORB6_23410): exonuclease V subunit gamma [K03583; EC 3.1.11.5]
* recD (RORB6_23425): exonuclease V subunit alpha [K03581; EC 3.1.11.5]
* dnaE (RORB6_14190): DNA polymerase III subunit alpha [K02337; EC 2.7.7.7]
* RORB6_18740: DNA polymerase III subunit beta [K02338; EC 2.7.7.7]
* RORB6_12965: DNA polymerase III subunits gamma and tau [K02343; EC 2.7.7.7]
* holA (RORB6_11705): DNA polymerase III subunit delta [K02340; EC 2.7.7.7]
* RORB6_09175: DNA polymerase III subunit delta' [K02341; EC 2.7.7.7]
* RORB6_14060: DNA polymerase III subunit epsilon [K02342; EC 2.7.7.7]
* RORB6_02970: DNA polymerase III subunit theta [K02345; EC 2.7.7.7]
* RORB6_10220: DNA polymerase III subunit theta [K02345; EC 2.7.7.7]
* RORB6_16245: DNA polymerase III subunit chi [K02339; EC 2.7.7.7]
* RORB6_15335: DNA polymerase III subunit psi [K02344; EC 2.7.7.7]
* RORB6_18155: primosome assembly protein PriA [K04066; EC 5.6.2.4]
* RORB6_16575: primosomal replication protein N [K02686]
* RORB6_12980: primosomal replication protein N'' [K04067]
* RORB6_15405: primosomal protein DnaI [K02317]

The pathway described above: Homologous recombination - Klebsiella ornithinolytica B6
KEGG pathway ror03440
Class: Genetic Information Processing > Replication and repair
